filtered-Reactions.tbl (DriesClose/Validation-PaRMMoSaHN): acetate conversion to acetyl-CoA
Organism: an organism or community that the file does not name
3 reactions.

reaction | equation | compartment | EC | gene rule | PMID
Acetate:CoA ligase (AMP-forming) | ATP + CoA + Acetate -> PPi + H+ + AMP + Acetyl-CoA | cytosol | 6.2.1.1 | - | -
ATP:acetate adenylyltransferase | ATP + Acetate -> PPi + Acetyl adenylate | cytosol | 6.2.1.1 | - | -
acetyl adenylate:CoA acetyltransferase | CoA + Acetyl adenylate -> H+ + AMP + Acetyl-CoA | cytosol | 6.2.1.1 | - | -